Pathway: Metabolic pathways - Actinomadura sp. WMMB 499 (part 1 of 9)
KEGG pathway actw01100
Organism: Actinomadura sp. WMMB 499 (Prokaryotes > Bacteria > Actinomycetota > Actinomadura)
Projected from a reference pathway through KEGG orthologs, so not all of it need apply to this organism.
Class: Pathway map

Citrate cycle (TCA cycle, Krebs cycle) (module M00009, complete in this genome)
1) Acetyl-CoA + Oxaloacetate <=> Citrate. Citrate + CoA <=> Acetyl-CoA + H2O + Oxaloacetate (R00351, EC 2.3.3.1). Catalysed by citrate synthase: F7P10_12995, F7P10_39550.
2) Citrate <=> Isocitrate. Citrate <=> cis-Aconitate + H2O (R01325, EC 4.2.1.3). Catalysed by aconitate hydratase: acnA (F7P10_05770), F7P10_39855. Then: Isocitrate <=> cis-Aconitate + H2O (R01900, EC 4.2.1.3). Catalysed by aconitate hydratase: acnA, F7P10_39855. Alternatively: Citrate <=> Isocitrate (R01324, EC 4.2.1.3). Catalysed by aconitate hydratase: acnA, F7P10_39855.
3) Isocitrate <=> 2-Oxoglutarate. Isocitrate + NADP+ <=> Oxalosuccinate + NADPH + H+ (R01899, EC 1.1.1.42). Catalysed by isocitrate dehydrogenase: F7P10_12675. Then: Oxalosuccinate <=> 2-Oxoglutarate + CO2 (R00268, EC 1.1.1.42). Catalysed by isocitrate dehydrogenase: F7P10_12675. Alternatively: Isocitrate + NADP+ <=> 2-Oxoglutarate + CO2 + NADPH + H+ (R00267, EC 1.1.1.42). Catalysed by isocitrate dehydrogenase: F7P10_12675.
4) 2-Oxoglutarate + Enzyme N6-(lipoyl)lysine => [Dihydrolipoyllysine-residue succinyltransferase] S-succinyldihydrolipoyllysine. 2-Oxoglutarate + Thiamin diphosphate <=> 3-Carboxy-1-hydroxypropyl-ThPP + CO2 (R00621, EC 1.2.4.2). Catalysed by multifunctional 2-oxoglutarate metabolism enzyme: F7P10_32280. Then: 3-Carboxy-1-hydroxypropyl-ThPP + Enzyme N6-(lipoyl)lysine <=> [Dihydrolipoyllysine-residue succinyltransferase] S-succinyldihydrolipoyllysine + Thiamin diphosphate (R03316, EC 1.2.4.2). Catalysed by multifunctional 2-oxoglutarate metabolism enzyme: F7P10_32280. Alternatively: 2-Oxoglutarate + Enzyme N6-(lipoyl)lysine <=> [Dihydrolipoyllysine-residue succinyltransferase] S-succinyldihydrolipoyllysine + CO2 (R01700, EC 1.2.4.2). Catalysed by multifunctional 2-oxoglutarate metabolism enzyme: F7P10_32280.
5) [Dihydrolipoyllysine-residue succinyltransferase] S-succinyldihydrolipoyllysine => Succinyl-CoA + Enzyme N6-(dihydrolipoyl)lysine. Succinyl-CoA + Enzyme N6-(dihydrolipoyl)lysine <=> CoA + [Dihydrolipoyllysine-residue succinyltransferase] S-succinyldihydrolipoyllysine (R02570, EC 2.3.1.61). Catalysed by multifunctional 2-oxoglutarate metabolism enzyme: F7P10_32280.
6) Enzyme N6-(dihydrolipoyl)lysine <=> Enzyme N6-(lipoyl)lysine. Enzyme N6-(dihydrolipoyl)lysine + NAD+ <=> Enzyme N6-(lipoyl)lysine + NADH + H+ (R07618, EC 1.8.1.4). Catalysed by dihydrolipoyl dehydrogenase: lpdA (F7P10_27960), lpdA (F7P10_36175).
  Alternative to steps 4-5: 2-Oxoglutarate <=> Succinyl-CoA. 2 Reduced ferredoxin + Succinyl-CoA + CO2 + 2 H+ <=> 2 Oxidized ferredoxin + 2-Oxoglutarate + CoA (R01197, EC 1.2.7.11, 1.2.7.3). Catalysed by 2-oxoglutarate/2-oxoacid ferredoxin oxidoreductase subunit alpha: F7P10_24605; 2-oxoglutarate/2-oxoacid ferredoxin oxidoreductase subunit beta: F7P10_24600.
7) Succinyl-CoA <=> Succinate. ATP + Succinate + CoA <=> ADP + Orthophosphate + Succinyl-CoA (R00405, EC 6.2.1.5). Catalysed by succinyl-CoA synthetase alpha subunit: sucD (F7P10_12730); succinyl-CoA synthetase beta subunit: sucC (F7P10_12735).
8) Succinate <=> Fumarate. Quinone + Succinate <=> Hydroquinone + Fumarate (R02164, EC 1.3.5.1). Catalysed by succinate dehydrogenase flavoprotein subunit: F7P10_30775, F7P10_30800; succinate dehydrogenase iron-sulfur subunit: F7P10_30780, F7P10_30795; succinate dehydrogenase cytochrome b subunit: F7P10_30805.
9) Fumarate <=> (S)-Malate. (S)-Malate <=> Fumarate + H2O (R01082, EC 4.2.1.2). Catalysed by fumarate hydratase, class I: F7P10_30575; fumarate hydratase, class II: F7P10_30565.
10) (S)-Malate <=> Oxaloacetate. (S)-Malate + NAD+ <=> Oxaloacetate + NADH + H+ (R00342, EC 1.1.1.37). Catalysed by malate dehydrogenase: F7P10_12670.

Reductive pentose phosphate cycle (Calvin cycle) (module M00165, complete in this genome)
1) CO2 + D-Ribulose 1,5-bisphosphate <=> 3-Phospho-D-glycerate. D-Ribulose 1,5-bisphosphate + CO2 + H2O <=> 2 3-Phospho-D-glycerate (R00024, EC 4.1.1.39). Catalysed by ribulose-bisphosphate carboxylase large chain: F7P10_06970; ribulose-bisphosphate carboxylase small chain: F7P10_06965.
2) 3-Phospho-D-glycerate <=> 3-Phospho-D-glyceroyl phosphate. ATP + 3-Phospho-D-glycerate <=> ADP + 3-Phospho-D-glyceroyl phosphate (R01512, EC 2.7.2.3). Catalysed by phosphoglycerate kinase: F7P10_01455.
3) 3-Phospho-D-glyceroyl phosphate <=> D-Glyceraldehyde 3-phosphate. D-Glyceraldehyde 3-phosphate + Orthophosphate + NAD+ <=> 3-Phospho-D-glyceroyl phosphate + NADH + H+ (R01061, EC 1.2.1.12). Catalysed by glyceraldehyde 3-phosphate dehydrogenase (phosphorylating): gap (F7P10_01460).
4) D-Glyceraldehyde 3-phosphate <=> Glycerone phosphate (R01015, EC 5.3.1.1). Catalysed by triosephosphate isomerase (TIM): F7P10_01450, F7P10_39065.
5) D-Glyceraldehyde 3-phosphate + Glycerone phosphate <=> D-Fructose 1,6-bisphosphate. D-Fructose 1,6-bisphosphate <=> Glycerone phosphate + D-Glyceraldehyde 3-phosphate (R01068, EC 4.1.2.13). Catalysed by fructose-bisphosphate aldolase, class II: fbaA (F7P10_22490).
6) D-Fructose 1,6-bisphosphate <=> D-Fructose 6-phosphate. D-Fructose 1,6-bisphosphate + H2O <=> D-Fructose 6-phosphate + Orthophosphate (R00762, EC 3.1.3.11). Catalysed by fructose-1,6-bisphosphatase II: glpX (F7P10_30610).
7) D-Fructose 6-phosphate + D-Glyceraldehyde 3-phosphate <=> D-Erythrose 4-phosphate + D-Xylulose 5-phosphate (R01067, EC 2.2.1.1). Catalysed by transketolase: F7P10_01200.
8) D-Erythrose 4-phosphate + Glycerone phosphate <=> Sedoheptulose 1,7-bisphosphate. Sedoheptulose 1,7-bisphosphate <=> Glycerone phosphate + D-Erythrose 4-phosphate (R01829, EC 4.1.2.13). Catalysed by fructose-bisphosphate aldolase, class II: fbaA.
9) From the product of step 7: D-Erythrose 4-phosphate + D-Fructose 6-phosphate <=> Sedoheptulose 7-phosphate + D-Glyceraldehyde 3-phosphate. Sedoheptulose 7-phosphate + D-Glyceraldehyde 3-phosphate <=> D-Erythrose 4-phosphate + D-Fructose 6-phosphate (R08575, EC 2.2.1.2). Catalysed by transaldolase: tal (F7P10_01205).
10) From the product of step 8: Sedoheptulose 1,7-bisphosphate <=> Sedoheptulose 7-phosphate. Reaction R01845. No gene is listed for this step.
11) Sedoheptulose 7-phosphate + D-Glyceraldehyde 3-phosphate <=> D-Ribose 5-phosphate + D-Xylulose 5-phosphate (R01641, EC 2.2.1.1). Catalysed by transketolase: F7P10_01200.
12) D-Ribose 5-phosphate <=> D-Ribulose 5-phosphate (R01056, EC 5.3.1.6). Catalysed by ribose 5-phosphate isomerase B: F7P10_08505, F7P10_39070.
13) From the product of step 11: D-Xylulose 5-phosphate <=> D-Ribulose 5-phosphate. D-Ribulose 5-phosphate <=> D-Xylulose 5-phosphate (R01529, EC 5.1.3.1). Catalysed by ribulose-phosphate 3-epimerase: rpe (F7P10_36740).
14) D-Ribulose 5-phosphate <=> D-Ribulose 1,5-bisphosphate. ATP + D-Ribulose 5-phosphate <=> ADP + D-Ribulose 1,5-bisphosphate (R01523, EC 2.7.1.19). Catalysed by phosphoribulokinase: F7P10_07000.

Pentose phosphate pathway (Pentose phosphate cycle) (module M00004, complete in this genome)
1) beta-D-Glucose 6-phosphate <=> D-Glucono-1,5-lactone 6-phosphate. beta-D-Glucose 6-phosphate + NADP+ <=> D-Glucono-1,5-lactone 6-phosphate + NADPH + H+ (R02736, EC 1.1.1.363, 1.1.1.49). Catalysed by glucose-6-phosphate 1-dehydrogenase: F7P10_01225. Alternatively: beta-D-Glucose 6-phosphate + NAD+ <=> D-Glucono-1,5-lactone 6-phosphate + NADH + H+ (R10907, EC 1.1.1.363). Catalysed by glucose-6-phosphate 1-dehydrogenase: F7P10_01225.
2) D-Glucono-1,5-lactone 6-phosphate <=> 6-Phospho-D-gluconate. D-Glucono-1,5-lactone 6-phosphate + H2O <=> 6-Phospho-D-gluconate (R02035, EC 3.1.1.31). Catalysed by 6-phosphogluconolactonase: pgl (F7P10_01235).
3) 6-Phospho-D-gluconate <=> D-Ribulose 5-phosphate. 6-Phospho-D-gluconate + NADP+ <=> D-Ribulose 5-phosphate + CO2 + NADPH + H+ (R01528, EC 1.1.1.44). Catalysed by 6-phosphogluconate dehydrogenase: gnd (F7P10_20540), gndA (F7P10_37675). Alternatively: 6-Phospho-D-gluconate + NAD+ <=> D-Ribulose 5-phosphate + CO2 + NADH + H+ (R10221, EC 1.1.1.343). Catalysed by 6-phosphogluconate dehydrogenase: gnd, gndA.
4) D-Ribulose 5-phosphate <=> D-Xylulose 5-phosphate. Reaction R01529 (rpe), as in step 13 of module M00165.
5) From the product of step 3: D-Ribulose 5-phosphate <=> D-Ribose 5-phosphate. Reaction R01056 (F7P10_08505, F7P10_39070), as in step 12 of module M00165.
6) D-Ribose 5-phosphate + D-Xylulose 5-phosphate <=> Sedoheptulose 7-phosphate + D-Glyceraldehyde 3-phosphate. Reaction R01641 (F7P10_01200), as in step 11 of module M00165.
7) Sedoheptulose 7-phosphate + D-Glyceraldehyde 3-phosphate <=> D-Erythrose 4-phosphate + D-Fructose 6-phosphate. Reaction R08575 (tal), as in step 9 of module M00165.
8) D-Erythrose 4-phosphate + D-Xylulose 5-phosphate <=> D-Fructose 6-phosphate + D-Glyceraldehyde 3-phosphate. Reaction R01067 (F7P10_01200), as in step 7 of module M00165.
9) D-Fructose 6-phosphate <=> alpha-D-Glucose 6-phosphate. alpha-D-Glucose 6-phosphate <=> D-Fructose 6-phosphate (R13199, EC 5.3.1.9). Catalysed by glucose-6-phosphate isomerase: F7P10_01210, F7P10_01215, F7P10_01220, F7P10_41355; glucose/mannose-6-phosphate isomerase: F7P10_11760.
10) alpha-D-Glucose 6-phosphate <=> beta-D-Glucose 6-phosphate (R02739, EC 5.3.1.9). Catalysed by glucose-6-phosphate isomerase: F7P10_01210, F7P10_01215, F7P10_01220, F7P10_41355; glucose/mannose-6-phosphate isomerase: F7P10_11760.

Valine/isoleucine biosynthesis, pyruvate => valine / 2-oxobutanoate => isoleucine (module M00019, complete in this genome)
1) Pyruvate <=> (S)-2-Acetolactate. (S)-2-Acetolactate + CO2 <=> 2 Pyruvate (R00226, EC 2.2.1.6). Catalysed by acetolactate synthase I/II/III large subunit: F7P10_08730, F7P10_16340, F7P10_23230, F7P10_33155, F7P10_38385; acetolactate synthase I/III small subunit: ilvN (F7P10_33160).
2) (S)-2-Acetolactate <=> 3-Hydroxy-3-methyl-2-oxobutanoic acid (R05071, EC 1.1.1.86). Catalysed by ketol-acid reductoisomerase: ilvC (F7P10_33165).
3) 3-Hydroxy-3-methyl-2-oxobutanoic acid => (R)-2,3-Dihydroxy-3-methylbutanoate. (R)-2,3-Dihydroxy-3-methylbutanoate + NADP+ <=> 3-Hydroxy-3-methyl-2-oxobutanoic acid + NADPH + H+ (R04440, EC 1.1.1.86). Catalysed by ketol-acid reductoisomerase: ilvC.
  Alternative to steps 2-3: (S)-2-Acetolactate => (R)-2,3-Dihydroxy-3-methylbutanoate. (R)-2,3-Dihydroxy-3-methylbutanoate + NADP+ <=> (S)-2-Acetolactate + NADPH + H+ (R04439, EC 1.1.1.86). Catalysed by ketol-acid reductoisomerase: ilvC.
4) (R)-2,3-Dihydroxy-3-methylbutanoate <=> 3-Methyl-2-oxobutanoic acid. (R)-2,3-Dihydroxy-3-methylbutanoate <=> 3-Methyl-2-oxobutanoic acid + H2O (R04441, EC 4.2.1.9). Catalysed by dihydroxy-acid dehydratase: ilvD (F7P10_08565).
5) 3-Methyl-2-oxobutanoic acid <=> L-Valine. L-Valine + 2-Oxoglutarate <=> 3-Methyl-2-oxobutanoic acid + L-Glutamate (R01214, EC 2.6.1.42). Catalysed by branched-chain amino acid aminotransferase: F7P10_03045, F7P10_33225.
6) New starting compound: 2-Oxobutanoate <=> (S)-2-Aceto-2-hydroxybutanoate. Pyruvate + 2-Oxobutanoate <=> (S)-2-Aceto-2-hydroxybutanoate + CO2 (R08648, EC 2.2.1.6). Catalysed by acetolactate synthase I/II/III large subunit: F7P10_08730, F7P10_16340, F7P10_23230, F7P10_33155, F7P10_38385; acetolactate synthase I/III small subunit: ilvN.
7) (S)-2-Aceto-2-hydroxybutanoate <=> (R)-3-Hydroxy-3-methyl-2-oxopentanoate (R05069, EC 1.1.1.86). Catalysed by ketol-acid reductoisomerase: ilvC.
8) (R)-3-Hydroxy-3-methyl-2-oxopentanoate => (R)-2,3-Dihydroxy-3-methylpentanoate. (R)-2,3-Dihydroxy-3-methylpentanoate + NADP+ <=> (R)-3-Hydroxy-3-methyl-2-oxopentanoate + NADPH + H+ (R05068, EC 1.1.1.86). Catalysed by ketol-acid reductoisomerase: ilvC.
9) (R)-2,3-Dihydroxy-3-methylpentanoate <=> (S)-3-Methyl-2-oxopentanoic acid. (R)-2,3-Dihydroxy-3-methylpentanoate <=> (S)-3-Methyl-2-oxopentanoic acid + H2O (R05070, EC 4.2.1.9). Catalysed by dihydroxy-acid dehydratase: ilvD.
10) (S)-3-Methyl-2-oxopentanoic acid <=> L-Isoleucine. L-Isoleucine + 2-Oxoglutarate <=> (S)-3-Methyl-2-oxopentanoic acid + L-Glutamate (R02199, EC 2.6.1.42). Catalysed by branched-chain amino acid aminotransferase: F7P10_03045, F7P10_33225.

De novo purine biosynthesis, PRPP + glutamine => IMP (module M00048, complete in this genome)
1) 5-Phospho-alpha-D-ribose 1-diphosphate + L-Glutamine <=> 5-Phosphoribosylamine. 5-Phosphoribosylamine + Diphosphate + L-Glutamate <=> L-Glutamine + 5-Phospho-alpha-D-ribose 1-diphosphate + H2O (R01072, EC 2.4.2.14). Catalysed by amidophosphoribosyltransferase: F7P10_23000.
2) 5-Phosphoribosylamine <=> 5'-Phosphoribosylglycinamide. ATP + 5-Phosphoribosylamine + Glycine <=> ADP + Orthophosphate + 5'-Phosphoribosylglycinamide (R04144, EC 6.3.4.13). Catalysed by phosphoribosylamine---glycine ligase: purD (F7P10_18070).
3) 5'-Phosphoribosylglycinamide <=> 5'-Phosphoribosyl-N-formylglycinamide. 10-Formyltetrahydrofolate + 5'-Phosphoribosylglycinamide <=> Tetrahydrofolate + 5'-Phosphoribosyl-N-formylglycinamide (R04325, EC 2.1.2.2). Catalysed by phosphoribosylglycinamide formyltransferase 1: F7P10_12715.
4) 5'-Phosphoribosyl-N-formylglycinamide <=> 2-(Formamido)-N1-(5'-phosphoribosyl)acetamidine. ATP + 5'-Phosphoribosyl-N-formylglycinamide + L-Glutamine + H2O <=> ADP + Orthophosphate + 2-(Formamido)-N1-(5'-phosphoribosyl)acetamidine + L-Glutamate (R04463, EC 6.3.5.3). Catalysed by phosphoribosylformylglycinamidine synthase subunit PurS: purS (F7P10_22950); phosphoribosylformylglycinamidine synthase subunit PurQ / glutaminase: purQ (F7P10_22960); phosphoribosylformylglycinamidine synthase subunit PurL: purL (F7P10_22965).
5) 2-(Formamido)-N1-(5'-phosphoribosyl)acetamidine <=> Aminoimidazole ribotide. ATP + 2-(Formamido)-N1-(5'-phosphoribosyl)acetamidine <=> ADP + Orthophosphate + Aminoimidazole ribotide (R04208, EC 6.3.3.1). Catalysed by phosphoribosylformylglycinamidine cyclo-ligase: F7P10_23005.
6) Aminoimidazole ribotide <=> 5-Carboxyamino-1-(5-phospho-D-ribosyl)imidazole. ATP + Aminoimidazole ribotide + HCO3- <=> ADP + Orthophosphate + 5-Carboxyamino-1-(5-phospho-D-ribosyl)imidazole (R07404, EC 6.3.4.18). Catalysed by 5-(carboxyamino)imidazole ribonucleotide synthase: F7P10_12200.
7) 5-Carboxyamino-1-(5-phospho-D-ribosyl)imidazole <=> 1-(5-Phospho-D-ribosyl)-5-amino-4-imidazolecarboxylate (R07405, EC 5.4.99.18). Catalysed by 5-(carboxyamino)imidazole ribonucleotide mutase: purE (F7P10_12195).
8) 1-(5-Phospho-D-ribosyl)-5-amino-4-imidazolecarboxylate <=> 1-(5'-Phosphoribosyl)-5-amino-4-(N-succinocarboxamide)-imidazole. ATP + 1-(5-Phospho-D-ribosyl)-5-amino-4-imidazolecarboxylate + L-Aspartate <=> ADP + Orthophosphate + 1-(5'-Phosphoribosyl)-5-amino-4-(N-succinocarboxamide)-imidazole (R04591, EC 6.3.2.6). Catalysed by phosphoribosylaminoimidazole-succinocarboxamide synthase: F7P10_17615.
9) 1-(5'-Phosphoribosyl)-5-amino-4-(N-succinocarboxamide)-imidazole <=> 1-(5'-Phosphoribosyl)-5-amino-4-imidazolecarboxamide. 1-(5'-Phosphoribosyl)-5-amino-4-(N-succinocarboxamide)-imidazole <=> Fumarate + 1-(5'-Phosphoribosyl)-5-amino-4-imidazolecarboxamide (R04559, EC 4.3.2.2). Catalysed by adenylosuccinate lyase: F7P10_18080.
10) 1-(5'-Phosphoribosyl)-5-amino-4-imidazolecarboxamide <=> 1-(5'-Phosphoribosyl)-5-formamido-4-imidazolecarboxamide. 10-Formyltetrahydrofolate + 1-(5'-Phosphoribosyl)-5-amino-4-imidazolecarboxamide <=> Tetrahydrofolate + 1-(5'-Phosphoribosyl)-5-formamido-4-imidazolecarboxamide (R04560, EC 2.1.2.3). Catalysed by phosphoribosylaminoimidazolecarboxamide formyltransferase / IMP cyclohydrolase: purH (F7P10_12710).
11) 1-(5'-Phosphoribosyl)-5-formamido-4-imidazolecarboxamide <=> IMP. IMP + H2O <=> 1-(5'-Phosphoribosyl)-5-formamido-4-imidazolecarboxamide (R01127, EC 3.5.4.10). Catalysed by phosphoribosylaminoimidazolecarboxamide formyltransferase / IMP cyclohydrolase: purH.

Glycolysis (Embden-Meyerhof pathway), glucose => pyruvate (module M00001, complete in this genome)
1) alpha-D-Glucose <=> alpha-D-Glucose 6-phosphate. ATP + alpha-D-Glucose <=> ADP + alpha-D-Glucose 6-phosphate (R01786, EC 2.7.1.2). Catalysed by glucokinase: glk (F7P10_06090); glucokinase: F7P10_30160, F7P10_36405.
2) alpha-D-Glucose 6-phosphate <=> D-Fructose 6-phosphate. Reaction R13199 (F7P10_01210, F7P10_01215, F7P10_01220, F7P10_41355, F7P10_11760), as in step 9 of module M00004.
3) D-Fructose 6-phosphate <=> D-Fructose 1,6-bisphosphate. ATP + D-Fructose 6-phosphate <=> ADP + D-Fructose 1,6-bisphosphate (R00756, EC 2.7.1.11). Catalysed by ATP-dependent phosphofructokinase / diphosphate-dependent phosphofructokinase: F7P10_36460.
4) D-Fructose 1,6-bisphosphate <=> Glycerone phosphate + D-Glyceraldehyde 3-phosphate. Reaction R01068 (fbaA), as in step 5 of module M00165.
5) Glycerone phosphate <=> D-Glyceraldehyde 3-phosphate. Reaction R01015 (F7P10_01450, F7P10_39065), as in step 4 of module M00165.
6) D-Glyceraldehyde 3-phosphate <=> 3-Phospho-D-glyceroyl phosphate. Reaction R01061 (gap), as in step 3 of module M00165.
7) 3-Phospho-D-glyceroyl phosphate <=> 3-Phospho-D-glycerate. Reaction R01512 (F7P10_01455), as in step 2 of module M00165.
8) 3-Phospho-D-glycerate <=> 2-Phospho-D-glycerate. 2-Phospho-D-glycerate <=> 3-Phospho-D-glycerate (R01518, EC 5.4.2.11). Catalysed by 2,3-bisphosphoglycerate-dependent phosphoglycerate mutase: F7P10_13500; 2,3-bisphosphoglycerate-dependent phosphoglycerate mutase: F7P10_07555.
9) 2-Phospho-D-glycerate <=> Phosphoenolpyruvate. 2-Phospho-D-glycerate <=> Phosphoenolpyruvate + H2O (R00658, EC 4.2.1.11). Catalysed by enolase 1/2/3: F7P10_16060, F7P10_30030.
10) Phosphoenolpyruvate <=> Pyruvate. ATP + Pyruvate <=> ADP + Phosphoenolpyruvate (R00200, EC 2.7.1.40). Catalysed by pyruvate kinase: pyk (F7P10_37355).

Lysine biosynthesis, succinyl-DAP pathway, aspartate => lysine (module M00016, complete in this genome)
1) L-Aspartate <=> 4-Phospho-L-aspartate. ATP + L-Aspartate <=> ADP + 4-Phospho-L-aspartate (R00480, EC 2.7.2.4). Catalysed by aspartate kinase: F7P10_20885.
2) 4-Phospho-L-aspartate <=> L-Aspartate 4-semialdehyde. L-Aspartate 4-semialdehyde + Orthophosphate + NADP+ <=> 4-Phospho-L-aspartate + NADPH + H+ (R02291, EC 1.2.1.11). Catalysed by aspartate-semialdehyde dehydrogenase: F7P10_15985, F7P10_21190.
3) L-Aspartate 4-semialdehyde <=> (2S,4S)-4-Hydroxy-2,3,4,5-tetrahydrodipicolinate. L-Aspartate 4-semialdehyde + Pyruvate <=> (2S,4S)-4-Hydroxy-2,3,4,5-tetrahydrodipicolinate + H2O (R10147, EC 4.3.3.7). Catalysed by 4-hydroxy-tetrahydrodipicolinate synthase: dapA (F7P10_09365), F7P10_18345, dapA (F7P10_35035).
4) (2S,4S)-4-Hydroxy-2,3,4,5-tetrahydrodipicolinate <=> 2,3,4,5-Tetrahydrodipicolinate. 2,3,4,5-Tetrahydrodipicolinate + NAD+ + H2O <=> (2S,4S)-4-Hydroxy-2,3,4,5-tetrahydrodipicolinate + NADH + H+ (R04198, EC 1.17.1.8). Catalysed by 4-hydroxy-tetrahydrodipicolinate reductase: F7P10_34960. Alternatively: 2,3,4,5-Tetrahydrodipicolinate + NADP+ + H2O <=> (2S,4S)-4-Hydroxy-2,3,4,5-tetrahydrodipicolinate + NADPH + H+ (R04199, EC 1.17.1.8). Catalysed by 4-hydroxy-tetrahydrodipicolinate reductase: F7P10_34960.
5) 2,3,4,5-Tetrahydrodipicolinate <=> N-Succinyl-2-L-amino-6-oxoheptanedioate. Succinyl-CoA + 2,3,4,5-Tetrahydrodipicolinate + H2O <=> CoA + N-Succinyl-2-L-amino-6-oxoheptanedioate (R04365, EC 2.3.1.117). Catalysed by 2,3,4,5-tetrahydropyridine-2,6-dicarboxylate N-succinyltransferase: F7P10_31265.
6) N-Succinyl-2-L-amino-6-oxoheptanedioate <=> N-Succinyl-LL-2,6-diaminoheptanedioate. N-Succinyl-LL-2,6-diaminoheptanedioate + 2-Oxoglutarate <=> N-Succinyl-2-L-amino-6-oxoheptanedioate + L-Glutamate (R04475, EC 2.6.1.17). Catalysed by acetylornithine/N-succinyldiaminopimelate aminotransferase: F7P10_40380; N-succinyldiaminopimelate aminotransferase: F7P10_36905.
7) N-Succinyl-LL-2,6-diaminoheptanedioate <=> LL-2,6-Diaminoheptanedioate. N-Succinyl-LL-2,6-diaminoheptanedioate + H2O <=> Succinate + LL-2,6-Diaminoheptanedioate (R02734, EC 3.5.1.18). Catalysed by succinyl-diaminopimelate desuccinylase: F7P10_31275, F7P10_39630.
8) LL-2,6-Diaminoheptanedioate <=> meso-2,6-Diaminoheptanedioate (R02735, EC 5.1.1.7). Catalysed by diaminopimelate epimerase: dapF (F7P10_33460).
9) meso-2,6-Diaminoheptanedioate <=> L-Lysine. meso-2,6-Diaminoheptanedioate <=> L-Lysine + CO2 (R00451, EC 4.1.1.20). Catalysed by diaminopimelate decarboxylase: F7P10_15900, lysA (F7P10_27065), F7P10_31785.

Gluconeogenesis, oxaloacetate => fructose-6P (module M00003, complete in this genome)
1) Oxaloacetate <=> Phosphoenolpyruvate. GTP + Oxaloacetate <=> GDP + Phosphoenolpyruvate + CO2 (R00431, EC 4.1.1.32). Catalysed by phosphoenolpyruvate carboxykinase (GTP): F7P10_37655. Alternatively: ITP + Oxaloacetate <=> IDP + Phosphoenolpyruvate + CO2 (R00726, EC 4.1.1.32). Catalysed by phosphoenolpyruvate carboxykinase (GTP): F7P10_37655.
2) Phosphoenolpyruvate <=> 2-Phospho-D-glycerate. Reaction R00658 (F7P10_16060, F7P10_30030), as in step 9 of module M00001.
3) 2-Phospho-D-glycerate <=> 3-Phospho-D-glycerate. Reaction R01518 (F7P10_13500, F7P10_07555), as in step 8 of module M00001.
4) 3-Phospho-D-glycerate <=> 3-Phospho-D-glyceroyl phosphate. Reaction R01512 (F7P10_01455), as in step 2 of module M00165.
5) 3-Phospho-D-glyceroyl phosphate <=> D-Glyceraldehyde 3-phosphate. Reaction R01061 (gap), as in step 3 of module M00165.
6) D-Glyceraldehyde 3-phosphate <=> Glycerone phosphate. Reaction R01015 (F7P10_01450, F7P10_39065), as in step 4 of module M00165.
7) Glycerone phosphate + D-Glyceraldehyde 3-phosphate <=> D-Fructose 1,6-bisphosphate. Reaction R01068 (fbaA), as in step 5 of module M00165.
8) D-Fructose 1,6-bisphosphate <=> D-Fructose 6-phosphate. Reaction R00762 (glpX), as in step 6 of module M00165.

C5 isoprenoid biosynthesis, non-mevalonate pathway (module M00096, complete in this genome)
1) D-Glyceraldehyde 3-phosphate + Pyruvate <=> 1-Deoxy-D-xylulose 5-phosphate. Pyruvate + D-Glyceraldehyde 3-phosphate <=> 1-Deoxy-D-xylulose 5-phosphate + CO2 (R05636, EC 2.2.1.7). Catalysed by 1-deoxy-D-xylulose-5-phosphate synthase: dxs (F7P10_05710).
2) 1-Deoxy-D-xylulose 5-phosphate <=> 2-C-Methyl-D-erythritol 4-phosphate. 2-C-Methyl-D-erythritol 4-phosphate + NADP+ <=> 1-Deoxy-D-xylulose 5-phosphate + NADPH + H+ (R05688, EC 1.1.1.267). Catalysed by 1-deoxy-D-xylulose-5-phosphate reductoisomerase: F7P10_34595.
3) 2-C-Methyl-D-erythritol 4-phosphate <=> 4-(Cytidine 5'-diphospho)-2-C-methyl-D-erythritol. 2-C-Methyl-D-erythritol 4-phosphate + CTP <=> 4-(Cytidine 5'-diphospho)-2-C-methyl-D-erythritol + Diphosphate (R05633, EC 2.7.7.60). Catalysed by 2-C-methyl-D-erythritol 4-phosphate cytidylyltransferase: F7P10_12090.
4) 4-(Cytidine 5'-diphospho)-2-C-methyl-D-erythritol <=> 2-Phospho-4-(cytidine 5'-diphospho)-2-C-methyl-D-erythritol. 4-(Cytidine 5'-diphospho)-2-C-methyl-D-erythritol + ATP <=> 2-Phospho-4-(cytidine 5'-diphospho)-2-C-methyl-D-erythritol + ADP (R05634, EC 2.7.1.148). Catalysed by 4-diphosphocytidyl-2-C-methyl-D-erythritol kinase: F7P10_29820.
5) 2-Phospho-4-(cytidine 5'-diphospho)-2-C-methyl-D-erythritol <=> 2-C-Methyl-D-erythritol 2,4-cyclodiphosphate. 2-Phospho-4-(cytidine 5'-diphospho)-2-C-methyl-D-erythritol <=> 2-C-Methyl-D-erythritol 2,4-cyclodiphosphate + CMP (R05637, EC 4.6.1.12). Catalysed by 2-C-methyl-D-erythritol 2,4-cyclodiphosphate synthase: F7P10_13440.
6) 2-C-Methyl-D-erythritol 2,4-cyclodiphosphate <=> 1-Hydroxy-2-methyl-2-butenyl 4-diphosphate. 2-C-Methyl-D-erythritol 2,4-cyclodiphosphate + 2 Reduced ferredoxin <=> 1-Hydroxy-2-methyl-2-butenyl 4-diphosphate + H2O + 2 Oxidized ferredoxin (R08689, EC 1.17.7.1). Catalysed by (E)-4-hydroxy-3-methylbut-2-enyl-diphosphate synthase: ispG (F7P10_34605). Alternatively: 1-Hydroxy-2-methyl-2-butenyl 4-diphosphate + H2O + Oxidized flavodoxin <=> 2-C-Methyl-D-erythritol 2,4-cyclodiphosphate + Reduced flavodoxin (R10859, EC 1.17.7.3). Catalysed by (E)-4-hydroxy-3-methylbut-2-enyl-diphosphate synthase: ispG.
7) 1-Hydroxy-2-methyl-2-butenyl 4-diphosphate <=> Isopentenyl diphosphate. 1-Hydroxy-2-methyl-2-butenyl 4-diphosphate + 2 Reduced ferredoxin + 2 H+ <=> Isopentenyl diphosphate + 2 Oxidized ferredoxin + H2O (R05884, EC 1.17.7.4). Catalysed by 4-hydroxy-3-methylbut-2-en-1-yl diphosphate reductase: F7P10_30645.
8) Isopentenyl diphosphate <=> Dimethylallyl diphosphate (R01123, EC 5.3.3.2). Catalysed by isopentenyl-diphosphate Delta-isomerase: F7P10_05715.

Deoxyribonucleotide biosynthesis, ADP/GDP/CDP/UDP => dATP/dGTP/dCTP/dUTP (module M00053, complete in this genome)
1) ADP <=> dADP. dADP + Thioredoxin disulfide + H2O <=> Thioredoxin + ADP (R02017, EC 1.17.4.1). Catalysed by ribonucleoside-diphosphate reductase alpha chain: F7P10_17775; ribonucleoside-diphosphate reductase beta chain: F7P10_17770.
2) dADP <=> dATP. ATP + dADP <=> ADP + dATP (R01137, EC 2.7.4.6). Catalysed by nucleoside-diphosphate kinase: F7P10_07905.
3) New starting compound: GDP <=> dGDP. dGDP + Thioredoxin disulfide + H2O <=> GDP + Thioredoxin (R02019, EC 1.17.4.1). Catalysed by ribonucleoside-diphosphate reductase alpha chain: F7P10_17775; ribonucleoside-diphosphate reductase beta chain: F7P10_17770.
4) dGDP <=> dGTP. ATP + dGDP <=> ADP + dGTP (R01857, EC 2.7.4.6). Catalysed by nucleoside-diphosphate kinase: F7P10_07905.
5) New starting compound: CDP <=> dCDP. dCDP + Thioredoxin disulfide + H2O <=> Thioredoxin + CDP (R02024, EC 1.17.4.1). Catalysed by ribonucleoside-diphosphate reductase alpha chain: F7P10_17775; ribonucleoside-diphosphate reductase beta chain: F7P10_17770.
6) dCDP <=> dCTP. ATP + dCDP <=> ADP + dCTP (R02326, EC 2.7.4.6). Catalysed by nucleoside-diphosphate kinase: F7P10_07905.
7) New starting compound: UDP <=> dUDP. dUDP + Thioredoxin disulfide + H2O <=> Thioredoxin + UDP (R02018, EC 1.17.4.1). Catalysed by ribonucleoside-diphosphate reductase alpha chain: F7P10_17775; ribonucleoside-diphosphate reductase beta chain: F7P10_17770.
8) dUDP <=> dUTP. ATP + dUDP <=> ADP + dUTP (R02331, EC 2.7.4.6). Catalysed by nucleoside-diphosphate kinase: F7P10_07905.

NAD biosynthesis, tryptophan => quinolinate => NAD (module M00912, complete in this genome)
1) L-Tryptophan <=> L-Formylkynurenine. L-Tryptophan + Oxygen <=> L-Formylkynurenine (R00678, EC 1.13.11.11). Catalysed by tryptophan 2,3-dioxygenase: F7P10_00875.
2) L-Formylkynurenine <=> L-Kynurenine. L-Formylkynurenine + H2O <=> Formate + L-Kynurenine (R01959, EC 3.5.1.9). Catalysed by arylformamidase: F7P10_10275, F7P10_40010.
3) L-Kynurenine <=> 3-Hydroxy-L-kynurenine. L-Kynurenine + Oxygen + NADPH + H+ <=> 3-Hydroxy-L-kynurenine + NADP+ + H2O (R01960, EC 1.14.13.9). Catalysed by kynurenine 3-monooxygenase: F7P10_00880.
4) 3-Hydroxy-L-kynurenine <=> 3-Hydroxyanthranilate. 3-Hydroxy-L-kynurenine + H2O <=> 3-Hydroxyanthranilate + L-Alanine (R02668, EC 3.7.1.3). Catalysed by kynureninase: kynU (F7P10_40050).
5) 3-Hydroxyanthranilate <=> 2-Amino-3-carboxymuconate semialdehyde. 3-Hydroxyanthranilate + Oxygen <=> 2-Amino-3-carboxymuconate semialdehyde (R02665, EC 1.13.11.6). Catalysed by 3-hydroxyanthranilate 3,4-dioxygenase: F7P10_40040.
6) 2-Amino-3-carboxymuconate semialdehyde <=> Quinolinate. Quinolinate + H2O <=> 2-Amino-3-carboxymuconate semialdehyde (R04293). Non-enzymatic.
7) Quinolinate <=> Nicotinate D-ribonucleotide. Nicotinate D-ribonucleotide + Diphosphate + CO2 <=> Quinolinate + 5-Phospho-alpha-D-ribose 1-diphosphate (R03348, EC 2.4.2.19). Catalysed by nicotinate-nucleotide pyrophosphorylase (carboxylating): F7P10_16660.
8) Nicotinate D-ribonucleotide <=> Deamino-NAD+. ATP + Nicotinate D-ribonucleotide <=> Diphosphate + Deamino-NAD+ (R03005, EC 2.7.7.1, 2.7.7.18). Catalysed by nicotinate-nucleotide adenylyltransferase: F7P10_07825; HTH-type transcriptional regulator, transcriptional repressor of NAD biosynthesis genes: F7P10_06405.
9) Deamino-NAD+ <=> NAD+. ATP + Deamino-NAD+ + L-Glutamine + H2O <=> AMP + Diphosphate + NAD+ + L-Glutamate (R00257, EC 6.3.5.1). Catalysed by NAD+ synthase (glutamine-hydrolysing): F7P10_36100.

Tryptophan metabolism, tryptophan => kynurenine => 2-aminomuconate (module M00038, complete in this genome)
1) L-Tryptophan <=> L-Formylkynurenine. Reaction R00678 (F7P10_00875), as in step 1 of module M00912.
2) L-Formylkynurenine <=> L-Kynurenine. Reaction R01959 (F7P10_10275, F7P10_40010), as in step 2 of module M00912.
3) L-Kynurenine <=> 3-Hydroxy-L-kynurenine. Reaction R01960 (F7P10_00880), as in step 3 of module M00912.
4) 3-Hydroxy-L-kynurenine <=> 3-Hydroxyanthranilate. Reaction R02668 (kynU), as in step 4 of module M00912.
5) 3-Hydroxyanthranilate <=> 2-Amino-3-carboxymuconate semialdehyde. Reaction R02665 (F7P10_40040), as in step 5 of module M00912.
6) 2-Amino-3-carboxymuconate semialdehyde <=> 2-Aminomuconate semialdehyde. 2-Amino-3-carboxymuconate semialdehyde <=> 2-Aminomuconate semialdehyde + CO2 (R04323, EC 4.1.1.45). Catalysed by aminocarboxymuconate-semialdehyde decarboxylase: F7P10_09245, F7P10_16085, F7P10_40045.
7) 2-Aminomuconate semialdehyde <=> 2-Aminomuconate. 2-Aminomuconate semialdehyde + NAD+ + H2O <=> 2-Aminomuconate + H+ + NADH (R03889, EC 1.2.1.32). Catalysed by aminomuconate-semialdehyde/2-hydroxymuconate-6-semialdehyde dehydrogenase: F7P10_40020.

NAD biosynthesis, aspartate => quinolinate => NAD (module M00115, complete in this genome)
1) L-Aspartate <=> Iminoaspartate. L-Aspartate + Oxygen <=> Iminoaspartate + Hydrogen peroxide (R00481, EC 1.4.3.16). Catalysed by L-aspartate oxidase: F7P10_16665. Alternatively: L-Aspartate + NAD+ <=> Iminoaspartate + NADH + H+ (R07410, EC 1.4.1.21). Catalysed by aspartate dehydrogenase: F7P10_23250. Alternatively: L-Aspartate + NADP+ <=> Iminoaspartate + NADPH + H+ (R07407, EC 1.4.1.21). Catalysed by aspartate dehydrogenase: F7P10_23250.
2) Iminoaspartate <=> Quinolinate. Quinolinate + 2 H2O + Orthophosphate <=> Iminoaspartate + Glycerone phosphate (R04292, EC 2.5.1.72). Catalysed by quinolinate synthase: nadA (F7P10_36240).
3) Quinolinate <=> Nicotinate D-ribonucleotide. Reaction R03348 (F7P10_16660), as in step 7 of module M00912.
4) Nicotinate D-ribonucleotide <=> Deamino-NAD+. Reaction R03005 (F7P10_07825, F7P10_06405), as in step 8 of module M00912.
5) Deamino-NAD+ <=> NAD+. Reaction R00257 (F7P10_36100), as in step 9 of module M00912.

UDP-MurNAc biosynthesis, Fru-6P => UDP-MurNAc (module M00995, complete in this genome)
1) D-Fructose 6-phosphate <=> D-Glucosamine 6-phosphate. L-Glutamine + D-Fructose 6-phosphate <=> L-Glutamate + D-Glucosamine 6-phosphate (R00768, EC 2.6.1.16). Catalysed by glutamine---fructose-6-phosphate transaminase (isomerizing): glmS (F7P10_25330), F7P10_25800.
2) D-Glucosamine 6-phosphate <=> alpha-D-Glucosamine 1-phosphate. alpha-D-Glucosamine 1-phosphate <=> D-Glucosamine 6-phosphate (R02060, EC 5.4.2.10). Catalysed by phosphoglucosamine mutase: F7P10_25190.
3) alpha-D-Glucosamine 1-phosphate <=> N-Acetyl-alpha-D-glucosamine 1-phosphate. Acetyl-CoA + alpha-D-Glucosamine 1-phosphate <=> CoA + N-Acetyl-alpha-D-glucosamine 1-phosphate (R05332, EC 2.3.1.157). Catalysed by bifunctional UDP-N-acetylglucosamine pyrophosphorylase / glucosamine-1-phosphate N-acetyltransferase: F7P10_10245, glmU (F7P10_29865).
4) N-Acetyl-alpha-D-glucosamine 1-phosphate <=> UDP-N-acetyl-alpha-D-glucosamine. UTP + N-Acetyl-alpha-D-glucosamine 1-phosphate <=> Diphosphate + UDP-N-acetyl-alpha-D-glucosamine (R00416, EC 2.7.7.23). Catalysed by bifunctional UDP-N-acetylglucosamine pyrophosphorylase / glucosamine-1-phosphate N-acetyltransferase: F7P10_10245, glmU.
5) UDP-N-acetyl-alpha-D-glucosamine <=> UDP-N-acetyl-3-(1-carboxyvinyl)-D-glucosamine. Phosphoenolpyruvate + UDP-N-acetyl-alpha-D-glucosamine <=> UDP-N-acetyl-3-(1-carboxyvinyl)-D-glucosamine + Orthophosphate (R00660, EC 2.5.1.7). Catalysed by UDP-N-acetylglucosamine 1-carboxyvinyltransferase: murA (F7P10_18095), murA (F7P10_39830).
